# De Novo Triacylglycerol Biosynthesis TG(18:1(11Z)/20:3(8Z,11Z,14Z)/22:1(13Z)) (SMP0075040, PW076056)

Organism: Bos taurus
Category: Metabolic

## Summary
A triglyceride (TG, triacylglycerol, TAG, or triacylglyceride) is an ester derived from glycerol and three fatty acids. Triglycerides are the main constituents of body fat in humans and other animals, as well as vegetable fat. They are also present in the blood to enable the bidirectional transference of adipose fat and blood glucose from the liver, and are a major component of human skin oils (Wikipedia). De novo biosynthesis of triglycerides is also known as the phosphatidic acid pathway, and it is mainly associated with the liver and adipose tissue. All membrane-localized enzymes are coloured dark green in the image. First, dihydroxyacetone phosphate (or glycerone phosphate) from glycolysis is used by the cytosolic enzyme glycerol-3-phosphate dehydrogenase [NAD(+)] to synthesize sn-glycerol 3-phosphate. Second, the mitochondrial outer membrane enzyme glycerol-3-phosphate acyltransferase esterifies an acyl-group to the sn-1 position of sn-glycerol 3-phosphate to form 1-acyl-sn-glycerol 3-phosphate (lysophosphatidic acid or LPA). The next three steps are localized to the endoplasmic reticulum membrane. The enzyme 1-acyl-sn-glycerol-3-phosphate acyltransferase converts LPA into phosphatidic acid (1,2-diacyl-sn-glycerol 3-phosphate) by esterifying an acyl-group to the sn-2 position of the glycerol backbone. Next, magnesium-dependent phosphatidate phosphatase catalyzes the conversion of phosphatidic acid into diacylglycerol. Last, the enzyme diacylglycerol O-acyltransferase synthesizes triacylglycerol from diacylglycerol and a fatty acyl-CoA.

## Reactions and transport
1. NADH + Dihydroxyacetone phosphate + Hydrogen Ion => NAD + Glycerol 3-phosphate; catalyst: Glycerol-3-phosphate dehydrogenase [NAD(+)], cytoplasmic (GPD1)
2. Glycerol 3-phosphate + cis-Vaccenoyl-CoA => Coenzyme A + LPA(18:1(11Z)/0:0); catalyst: Dihydroxyacetone phosphate acyltransferase (GNPAT)
3. Transport: LPA(18:1(11Z)/0:0) [Mitochondrial Outer Membrane] => LPA(18:1(11Z)/0:0) [Endoplasmic Reticulum Membrane]
4. Dihomo-gamma-Linolenoyl-CoA + LPA(18:1(11Z)/0:0) => Coenzyme A + PA(18:1(11Z)/20:3(8Z,11Z,14Z)); catalyst: 1-acyl-sn-glycerol-3-phosphate acyltransferase alpha (AGPAT1)
5. Water + PA(18:1(11Z)/20:3(8Z,11Z,14Z)) => DG(18:1(11Z)/20:3(8Z,11Z,14Z)/0:0) + Phosphate; catalyst: Lipin 1 (LPIN1)
6. DG(18:1(11Z)/20:3(8Z,11Z,14Z)/0:0) + Erucoyl-CoA => Coenzyme A + TG(18:1(11Z)/20:3(8Z,11Z,14Z)/22:1(13Z)); catalyst: Diacylglycerol O-acyltransferase 1 (DGAT1)

## Linked pathways
Glycolysis via Dihydroxyacetone phosphate

## Proteins
Glycerol-3-phosphate dehydrogenase [NAD(+)], cytoplasmic (GPD1, Q5EA88); Dihydroxyacetone phosphate acyltransferase (GNPAT, A4IF87); Lipin 1 (LPIN1, E1BPE8); Diacylglycerol O-acyltransferase 1 (DGAT1, Q8MK44); 1-acyl-sn-glycerol-3-phosphate acyltransferase alpha (AGPAT1, Q95JH2)

## Metabolites
Coenzyme A; DG(18:1(11Z)/20:3(8Z,11Z,14Z)/0:0); Dihomo-gamma-Linolenoyl-CoA; Dihydroxyacetone phosphate; Erucoyl-CoA; Glycerol 3-phosphate; Hydrogen Ion; LPA(18:1(11Z)/0:0); NAD; NADH; PA(18:1(11Z)/20:3(8Z,11Z,14Z)); Phosphate; TG(18:1(11Z)/20:3(8Z,11Z,14Z)/22:1(13Z)); Water; cis-Vaccenoyl-CoA